SRR9222194.asm1 (Gibbons-Lab/2021_microbiome_course_data): Fatty Acid Metabolism
Organism: an organism or community that the file does not name
44 reactions and 12 genes.
The model file names no subsystems; reactions are grouped by the subsystem or pathway that their identifiers have in BiGG, VMH, KEGG or MetaCyc, so a group may be only a fragment of its pathway.

reaction | equation | compartment | EC | gene rule | PMID
ECOAH38: 3 hydroxyacyl CoA dehydratase  3 hydroxy  4Z  decenyl CoA | 3 Hydroxy 4Z decenoyl CoA ⇌ 2 trans 4 cis decadienoyl CoA + H2O | cytosol | - | k141_403_258 | -
24DECOAR: 2 4 dienoyl CoA reductase | 2 trans 4 cis decadienoyl CoA + H+ + NADPH → Trans-Dec-2-enoyl-CoA + NADP+ | cytosol | - | k141_403_143 | -
FACOAE1829Z12Z: Linoleoyl-CoA hydrolase (18:2(9Z,12Z)) | H2O + Linoleic coenzyme A → CoA + H+ + Linoleic acid (all cis C18:2) n-6 | cytosol | 3.1.2.2 | - | -
FACOAL141: Fatty acid  CoA ligase  tetradecenoate | ATP + CoA + Tetradecenoate (n-C14:1) → AMP + Diphosphate + Tetradecenoyl-CoA (n-C14:1CoA) | cytosol | 6.2.1.3 | k141_258_91 or k141_279_104 or k141_279_60 or k141_467_28 | -
FACOAL60i: Fatty acid  CoA ligase  hexanoate | ATP + CoA + Hexanoate (n-C6:0) → AMP + Hexanoyl-CoA (n-C6:0CoA) + Diphosphate | cytosol | - | k141_467_28 | -
FACOAL70t2pp: Fatty acid  CoA ligase  heptanoate transport via vectoral Co A coupling | ATP [cytosol] + CoA [cytosol] + H+ [periplasm] + Heptanoate [periplasm] → AMP [cytosol] + H+ [cytosol] + Heptanoyl-COA [cytosol] + Diphosphate [cytosol] | several | - | k141_467_28 or k141_681_194 | -
ACOAD10f: Acyl CoA dehydrogenase  heptanoyl CoA | FAD + Heptanoyl-COA + 2 H+ ⇌ FADH2 + Hep 2 enoyl CoA | cytosol | - | - | -
ECOAH14: 3 hydroxyacyl CoA dehydratase  3 hydroxyheptanoyl CoA | H2O + Hep 2 enoyl CoA ⇌ 3 Hydroxyheptanoyl CoA | cytosol | - | k141_403_258 | -
HACD10i: 3 hydroxyacyl CoA dehydrogenase   3 oxoheptaryl CoA | 3 Hydroxyheptanoyl CoA + NAD+ → 3 oxoheptanoyl CoA + H+ + NADH | cytosol | - | - | -
FACOAE70: Fatty acid CoA thioesterase  heptanoate | H2O + Heptanoyl-COA → CoA + H+ + Heptanoate | cytosol | - | - | -
FACOAL_70_c: Acyl-CoA synthetase (7:0) | ATP + CoA + Heptanoate → AMP + Heptanoyl-COA + Diphosphate | cytosol | - | k141_258_91 or k141_467_28 | -
FACOALP50t2pp: Fatty acid  CoA ligase  Phenyl pentanoate transport via vectoral Co A coupling | ATP [cytosol] + CoA [cytosol] + H+ [periplasm] + 5 phenylvaleric acid [periplasm] → AMP [cytosol] + H+ [cytosol] + Diphosphate [cytosol] + Phenyl Pentanoyl CoA Phe C50CoA [cytosol] | several | - | k141_467_28 or k141_681_194 | -
ACOAD17f: Acyl CoA dehydrogenase  Phenylpentanoyl CoA | FAD + Phenyl Pentanoyl CoA Phe C50CoA + 2 H+ ⇌ FADH2 + Phenyl pent 2 enoyl CoA | cytosol | - | - | -
ECOAH21: 3 hydroxyacyl CoA dehydratase  3 hydroxyphenylpentanoyl CoA | H2O + Phenyl pent 2 enoyl CoA ⇌ 3 Hydroxyphenylpentanoyl CoA | cytosol | - | k141_403_258 | -
HACD17i: 3 hydroxyacyl CoA dehydrogenase  3 oxophenypentanoyl CoA | 3 Hydroxyphenylpentanoyl CoA + NAD+ → 3 Oxophenylpentanoyl CoA + H+ + NADH | cytosol | - | - | -
FACOALP60t2pp: Fatty acid  CoA ligase  Phenyl hexanoate transport via vectoral Co A coupling | ATP [cytosol] + CoA [cytosol] + H+ [periplasm] + 6 Phenylhexanoic acid [periplasm] → AMP [cytosol] + H+ [cytosol] + Phenyl Hexanoyl CoA Phe C160CoA [cytosol] + Diphosphate [cytosol] | several | - | k141_467_28 or k141_681_194 | -
ACOAD16f: Acyl CoA dehydrogenase  Phenylhexanoyl CoA | FAD + Phenyl Hexanoyl CoA Phe C160CoA + 2 H+ ⇌ FADH2 + Phenyl hexa 2 enoyl CoA | cytosol | - | - | -
ECOAH20: 3 hydroxyacyl CoA dehydratase  3 hydroxyphenylhexanoyl CoA | H2O + Phenyl hexa 2 enoyl CoA ⇌ 3 Hydroxyphenylhexanoyl CoA | cytosol | - | k141_403_258 | -
HACD16i: 3 hydroxyacyl CoA dehydrogenase  3 oxophenyhexanoyl CoA | 3 Hydroxyphenylhexanoyl CoA + NAD+ → 3 Oxophenylhexanoyl CoA + H+ + NADH | cytosol | - | - | -
FACOALP70t2pp: Fatty acid  CoA ligase  Phenyl heptanoate transport via vectoral Co A coupling | ATP [cytosol] + CoA [cytosol] + H+ [periplasm] + 7 Phenylheptanoic acid [periplasm] → AMP [cytosol] + H+ [cytosol] + Phenyl Heptanoyl CoA Phe C70CoA [cytosol] + Diphosphate [cytosol] | several | - | k141_467_28 or k141_681_194 | -
ACOAD15f: Acyl CoA dehydrogenase  Phenylheptanoyl CoA | FAD + Phenyl Heptanoyl CoA Phe C70CoA + 2 H+ ⇌ FADH2 + Phenyl hepta 2 enoyl CoA | cytosol | - | - | -
ECOAH19: 3 hydroxyacyl CoA dehydratase  3 hydroxyphenylheptanoyl CoA | H2O + Phenyl hepta 2 enoyl CoA ⇌ 3 Hydroxyphenylheptanoyl CoA | cytosol | - | k141_403_258 | -
HACD15i: 3 hydroxyacyl CoA dehydrogenase  3 oxophenyheptanoyl CoA | 3 Hydroxyphenylheptanoyl CoA + NAD+ → 3 Oxophenylheptanoyl CoA + H+ + NADH | cytosol | - | - | -
FACOALP80t2pp: Fatty acid  CoA ligase  Phenyl octanoate transport via vectoral Co A coupling | ATP [cytosol] + CoA [cytosol] + H+ [periplasm] + 8 Phenyloctanoic acid [periplasm] → AMP [cytosol] + H+ [cytosol] + Phenyl Octanoyl CoA Phe C80CoA [cytosol] + Diphosphate [cytosol] | several | - | k141_467_28 or k141_681_194 | -
ACOAD14f: Acyl CoA dehydrogenase  Phenyloctanoyl CoA | FAD + Phenyl Octanoyl CoA Phe C80CoA + 2 H+ ⇌ FADH2 + Phenyl octa 2 enoyl CoA | cytosol | - | - | -
ECOAH18: 3 hydroxyacyl CoA dehydratase  3 hydroxyphenyloctanoyl CoA | H2O + Phenyl octa 2 enoyl CoA ⇌ 3 Hydroxyphenyloctanoyl CoA | cytosol | - | k141_403_258 | -
HACD14i: 3 hydroxyacyl CoA dehydrogenase  3 oxophenyoctanoyl CoA | 3 Hydroxyphenyloctanoyl CoA + NAD+ → 3 Oxophenyloctanoyl CoA + H+ + NADH | cytosol | - | - | -
HACD33i: 3 hydroxyacyl CoA dehydrogenase  3 oxo  4Z  decenyl CoA | 3 Hydroxy 4Z decenoyl CoA + NAD+ → 3 oxo 4Z decenoyl CoA + H+ + NADH | cytosol | - | - | -
HMR_0260: Palmitoyl Coenzyme A Hydrolase | H2O + Vaccenyl coenzyme A → CoA + H+ + Vaccenic acid | cytosol | - | - | -
MCD: Malonyl-CoA Decarboxylase cytoplasmic | H+ + Malonyl CoA → Acetyl-CoA + CO2 | cytosol | 4.1.1.9 | k141_392_81 and k141_650_135 and k141_650_136 | -
FAS80_L: Fatty acid synthase  n C80   lumped reaction | Acetyl-CoA + 8 H+ + 3 Malonyl CoA + 6 NADPH → 3 CO2 + 4 CoA + 2 H2O + 6 NADP+ + Octanoate (n-C8:0) | cytosol | 2.3.1.85 | k141_249_10 | -
FAS100: Fatty acid synthase  n C100 | 3 H+ + Malonyl CoA + 2 NADPH + Octanoate (n-C8:0) → CO2 + CoA + Decanoate (n-C10:0) + H2O + 2 NADP+ | cytosol | 2.3.1.85 | k141_249_10 | -
FAS120: Fatty acid synthase  n C120 | Decanoate (n-C10:0) + 3 H+ + Malonyl CoA + 2 NADPH → CO2 + CoA + Dodecanoate (n-C12:0) + H2O + 2 NADP+ | cytosol | 2.3.1.85 | k141_249_10 | -
FAS140: Fatty acid synthase  n C140 | Dodecanoate (n-C12:0) + 3 H+ + Malonyl CoA + 2 NADPH → CO2 + CoA + H2O + 2 NADP+ + Tetradecanoate (n-C14:0) | cytosol | 2.3.1.85 | k141_249_10 or k141_372_5 | -
FAS160: Fatty acid synthase  n C160 | 3 H+ + Malonyl CoA + 2 NADPH + Tetradecanoate (n-C14:0) → CO2 + CoA + H2O + Hexadecanoate (n-C16:0) + 2 NADP+ | cytosol | 2.3.1.85 | k141_249_10 | -
FAS180: Fatty acid synthase  n C180 | 3 H+ + Hexadecanoate (n-C16:0) + Malonyl CoA + 2 NADPH → CO2 + CoA + H2O + 2 NADP+ + Octadecanoate (n-C18:0) | cytosol | 2.3.1.85 | k141_249_10 | -
FAO3: Fatty acid oxidation (octadecanoate) | ATP + 9 CoA + 8 FAD + 8 H2O + 8 NAD+ + Octadecanoate (n-C18:0) → 9 Acetyl-CoA + AMP + 8 FADH2 + 8 H+ + 8 NADH + Diphosphate | cytosol | - | - | -
FAS181: Fatty acid synthase  n C181 | 4 H+ + Hexadecanoate (n-C16:0) + Malonyl CoA + 3 NADPH + O2 → CO2 + CoA + 3 H2O + 3 NADP+ + Octadecenoate (n-C18:1) | cytosol | - | k141_249_10 | -
FAS161: Fatty acid synthase  n C161 | 4 H+ + Malonyl CoA + 3 NADPH + O2 + Tetradecanoate (n-C14:0) → CO2 + CoA + 3 H2O + Hexadecenoate (n-C16:1) + 3 NADP+ | cytosol | - | k141_249_10 | -
HMR_0188: Long-Chain-Fatty-Acid Coenzyme A Ligase | ATP + CoA + Dodecanoate (n-C12:0) → AMP + Dodecanoyl-CoA (n-C12:0CoA) + Diphosphate | cytosol | - | k141_258_91 or k141_279_104 or k141_279_60 or k141_467_28 | -
PLIPA1E160 | H2O + Phosphatidylethanolamine (dihexadecanoyl, n-C16:0) → 2-Acyl-sn-glycero-3-phosphoethanolamine (n-C16:0) + H+ + Hexadecanoate (n-C16:0) | cytosol | 3.1.1.32 | - | -
PLIPA1E180 | H2O + Phosphatidylethanolamine (dioctadecanoyl, n-C18:0) → 2-Acyl-sn-glycero-3-phosphoethanolamine (n-C18:0) + H+ + Octadecanoate (n-C18:0) | cytosol | 3.1.1.32 | - | -
FACOAE50: Fatty acid CoA thioesterase  pentanoate | H2O + Pentanoyl-CoA → CoA + H+ + Pentanoate | cytosol | - | - | -
FACOAL50i: Fatty acid  CoA ligase  pentanoate | ATP + CoA + Pentanoate → AMP + Diphosphate + Pentanoyl-CoA | cytosol | - | k141_467_28 | -